Terpenoid backbone biosynthesis - Stenotrophomonas sp. 169
KEGG pathway steq00900
Organism: Stenotrophomonas sp. 169 (Prokaryotes > Bacteria > other Gammaproteobacteria > Stenotrophomonas)
Genes are placed on KEGG's reference pathway by orthology. The organism may not use every step.
Class: Metabolism > Metabolism of terpenoids and polyketides

Terpenoids, also known as isoprenoids, are a large class of natural products consisting of isoprene (C5) units. There are two biosynthetic pathways, the mevalonate pathway and the non-mevalonate pathway or the MEP/DOXP pathway, for the terpenoid building blocks: isopentenyl diphosphate (IPP) and dimethylallyl diphosphate (DMAPP). The action of prenyltransferases then generates higher-order building blocks: geranyl diphosphate (GPP), farsenyl diphosphate (FPP), and geranylgeranyl diphosphate (GGPP), which are the precursors of monoterpenoids (C10), sesquiterpenoids (C15), and diterpenoids (C20), respectively. Condensation of these building blocks gives rise to the precursors of sterols (C30) and carotenoids (C40). The MEP/DOXP pathway is absent in higher animals and fungi, but in green plants the MEP/DOXP and mevalonate pathways co-exist in separate cellular compartments. The MEP/DOXP pathway, operating in the plastids, is responsible for the formation of essential oil monoterpenes and linalyl acetate, some sesquiterpenes, diterpenes, and carotenoids and phytol. The mevalonate pathway, operating in the cytosol, gives rise to triterpenes, sterols, and most sesquiterpenes.

## C5 isoprenoid biosynthesis, non-mevalonate pathway (module M00096, partly present)
Step 1: D-Glyceraldehyde 3-phosphate + Pyruvate <=> 1-Deoxy-D-xylulose 5-phosphate. Pyruvate + D-Glyceraldehyde 3-phosphate <=> 1-Deoxy-D-xylulose 5-phosphate + CO2 (R05636, EC 2.2.1.7). Catalysed by 1-deoxy-D-xylulose-5-phosphate synthase: dxs (ICJ04_06925).
Step 2: 1-Deoxy-D-xylulose 5-phosphate => 2-C-Methyl-D-erythritol 4-phosphate. 2-C-Methyl-D-erythritol 4-phosphate + NADP+ <=> 1-Deoxy-D-xylulose 5-phosphate + NADPH + H+ (R05688, EC 1.1.1.267). Catalysed by 1-deoxy-D-xylulose-5-phosphate reductoisomerase: ICJ04_12610.
Step 3: 2-C-Methyl-D-erythritol 4-phosphate => 4-(Cytidine 5'-diphospho)-2-C-methyl-D-erythritol. 2-C-Methyl-D-erythritol 4-phosphate + CTP <=> 4-(Cytidine 5'-diphospho)-2-C-methyl-D-erythritol + Diphosphate (R05633, EC 2.7.7.60). Catalysed by 2-C-methyl-D-erythritol 4-phosphate cytidylyltransferase: ICJ04_11730.
Step 4: 4-(Cytidine 5'-diphospho)-2-C-methyl-D-erythritol => 2-Phospho-4-(cytidine 5'-diphospho)-2-C-methyl-D-erythritol. 4-(Cytidine 5'-diphospho)-2-C-methyl-D-erythritol + ATP <=> 2-Phospho-4-(cytidine 5'-diphospho)-2-C-methyl-D-erythritol + ADP (R05634, EC 2.7.1.148). Catalysed by 4-diphosphocytidyl-2-C-methyl-D-erythritol kinase: ispE (ICJ04_14975).
Step 5: 2-Phospho-4-(cytidine 5'-diphospho)-2-C-methyl-D-erythritol => 2-C-Methyl-D-erythritol 2,4-cyclodiphosphate. 2-Phospho-4-(cytidine 5'-diphospho)-2-C-methyl-D-erythritol <=> 2-C-Methyl-D-erythritol 2,4-cyclodiphosphate + CMP (R05637, EC 4.6.1.12). Catalysed by 2-C-methyl-D-erythritol 2,4-cyclodiphosphate synthase: ispF (ICJ04_11725).
Step 6: 2-C-Methyl-D-erythritol 2,4-cyclodiphosphate => 1-Hydroxy-2-methyl-2-butenyl 4-diphosphate. 2-C-Methyl-D-erythritol 2,4-cyclodiphosphate + 2 Reduced ferredoxin <=> 1-Hydroxy-2-methyl-2-butenyl 4-diphosphate + H2O + 2 Oxidized ferredoxin (R08689, EC 1.17.7.1). Catalysed by (E)-4-hydroxy-3-methylbut-2-enyl-diphosphate synthase: ispG (ICJ04_11415). Alternatively: 1-Hydroxy-2-methyl-2-butenyl 4-diphosphate + H2O + Oxidized flavodoxin <=> 2-C-Methyl-D-erythritol 2,4-cyclodiphosphate + Reduced flavodoxin (R10859, EC 1.17.7.3). Catalysed by (E)-4-hydroxy-3-methylbut-2-enyl-diphosphate synthase: ispG.
Step 7: 1-Hydroxy-2-methyl-2-butenyl 4-diphosphate => Isopentenyl diphosphate. 1-Hydroxy-2-methyl-2-butenyl 4-diphosphate + 2 Reduced ferredoxin + 2 H+ <=> Isopentenyl diphosphate + 2 Oxidized ferredoxin + H2O (R05884, EC 1.17.7.4). Catalysed by 4-hydroxy-3-methylbut-2-en-1-yl diphosphate reductase: ispH (ICJ04_05350).
Step 8: Isopentenyl diphosphate <=> Dimethylallyl diphosphate. Reaction R01123. No gene is listed for this step.

## C10-C20 isoprenoid biosynthesis, bacteria (module M00364, partly present)
Step 1: Dimethylallyl diphosphate + Isopentenyl diphosphate => Geranyl diphosphate. Dimethylallyl diphosphate + Isopentenyl diphosphate <=> Diphosphate + Geranyl diphosphate (R01658, EC 2.5.1.1). Catalysed by farnesyl diphosphate synthase: ICJ04_06270.
Step 2: Geranyl diphosphate + Isopentenyl diphosphate => trans,trans-Farnesyl diphosphate. Geranyl diphosphate + Isopentenyl diphosphate <=> Diphosphate + trans,trans-Farnesyl diphosphate (R02003, EC 2.5.1.10). Catalysed by farnesyl diphosphate synthase: ICJ04_06270.
Step 3: trans,trans-Farnesyl diphosphate + Isopentenyl diphosphate => Geranylgeranyl diphosphate. Reaction R02061. No gene is listed for this step.

## Further reactions
Acetyl-CoA <=> Acetoacetyl-CoA. 2 Acetyl-CoA <=> CoA + Acetoacetyl-CoA (R00238, EC 2.3.1.9). Catalysed by acetyl-CoA C-acetyltransferase: ICJ04_00660, ICJ04_05935.
1-Hydroxy-2-methyl-2-butenyl 4-diphosphate => Dimethylallyl diphosphate. Dimethylallyl diphosphate + 2 Oxidized ferredoxin + H2O <=> 1-Hydroxy-2-methyl-2-butenyl 4-diphosphate + 2 Reduced ferredoxin + 2 H+ (R08210, EC 1.17.7.4). Catalysed by 4-hydroxy-3-methylbut-2-en-1-yl diphosphate reductase: ispH.
trans,trans-Farnesyl diphosphate => di-trans,poly-cis-Undecaprenyl diphosphate. trans,trans-Farnesyl diphosphate + 8 Isopentenyl diphosphate <=> di-trans,poly-cis-Undecaprenyl diphosphate + 8 Diphosphate (R06447, EC 2.5.1.31). Catalysed by undecaprenyl diphosphate synthase: uppS (ICJ04_12600).
trans,trans-Farnesyl diphosphate => all-trans-Octaprenyl diphosphate. trans,trans-Farnesyl diphosphate + 5 Isopentenyl diphosphate <=> all-trans-Octaprenyl diphosphate + 5 Diphosphate (R09248, EC 2.5.1.90). Catalysed by octaprenyl-diphosphate synthase: ICJ04_04945.

## Compounds on the reference map, across all species
Pyruvate; Acetyl-CoA; D-Glyceraldehyde 3-phosphate; Isopentenyl diphosphate; Dimethylallyl diphosphate; Acetoacetyl-CoA; Geranyl diphosphate; Geranylgeranyl diphosphate; (S)-3-Hydroxy-3-methylglutaryl-CoA; (R)-Mevalonate; trans,trans-Farnesyl diphosphate; (R)-5-Phosphomevalonate; (2E,6E)-Farnesol; (R)-5-Diphosphomevalonate; all-trans-Hexaprenyl diphosphate; cis-1,4-Polyisoprene; 2-trans,6-trans-Farnesal; all-trans-Nonaprenyl diphosphate; all-trans-Octaprenyl diphosphate; all-trans-Heptaprenyl diphosphate; all-trans-Pentaprenyl diphosphate; Protein C-terminal S-farnesyl-L-cysteine; di-trans,poly-cis-Undecaprenyl diphosphate; Protein C-terminal S-farnesyl-L-cysteine methyl ester; Phytyl diphosphate; ditrans,polycis-Polyprenyl diphosphate; Polyprenol; 2-C-Methyl-D-erythritol 4-phosphate; 4-(Cytidine 5'-diphospho)-2-C-methyl-D-erythritol; 2-Phospho-4-(cytidine 5'-diphospho)-2-C-methyl-D-erythritol; 1-Deoxy-D-xylulose 5-phosphate; 2-C-Methyl-D-erythritol 2,4-cyclodiphosphate; 1-Hydroxy-2-methyl-2-butenyl 4-diphosphate; Isoprene; 2-cis,6-trans-Farnesyl diphosphate; all-trans-Decaprenyl diphosphate; trans,octacis-Decaprenyl diphosphate; Farnesylcysteine; 2-cis,6-cis-Farnesyl diphosphate; tritrans,heptacis-Undecaprenyl diphosphate; trans,polycis-Polyprenyl diphosphate; S-Farnesyl protein; trans,trans-Farnesyl phosphate; Isopentenyl phosphate; (R)-Mevalonate 3-phosphate; (R)-Mevalonate 3,5-bisphosphate; trans-Anhydromevalonate 5-phosphate

## Related pathways
Glycolysis / Gluconeogenesis; Ubiquinone and other terpenoid-quinone biosynthesis; Cysteine and methionine metabolism
